One subsystem of Generated by homology with MetaCyc database (JunGeng/Microbiota-D3), a genome-scale metabolic model of Streptococcus anginosus C238: 4 reactions and 3 genes.

reaction | equation | compartment | EC | gene rule | PMID
2'-deoxycytidine kinase | 2'-deoxycytidine + Nucleoside-Triphosphates => dCMP + Nucleoside-Diphosphates + H+ | system | 2.7.1.74 | WP_020999459.1 | -
2'-deoxycytidine deaminase | 2'-deoxycytidine + H+ + H2O => ammonium + 2'-deoxyuridine | system | 3.5.4.5 | WP_003024368.1 | -
2'-deoxyuridine kinase;2''-deoxyuridine kinase;2'-deoxyuridinee kinase | ATP + 2'-deoxyuridine => ADP + dUMP + H+ | system | 2.7.1.145, 2.7.1.21 | WP_025271766.1 | -
thymidine kinase | ATP + thymidine => ADP + H+ + dTMP | system | 2.7.1.145, 2.7.1.21 | WP_025271766.1 | -

Genes: WP_025271766.1, WP_020999459.1, WP_003024368.1

Subsystem: pyrimidine deoxyribonucleosides salvage